Transport [c, er] in Saccharomyces cerevisiae S288C
Subsystem of Model Exported from COBRA Toolbox (hongzhonglu/yeast_GEM_multi_omics_analysis), a genome-scale metabolic model of Saccharomyces cerevisiae S288C. It holds 28 reactions and 4 genes.

reaction | equation | compartment | EC | gene rule | PMID
r_1562: 1D-myo-inositol 1-phosphate transport | 1D-myo-inositol 1-phosphate (s_0127) <=> 1D-myo-inositol 1-phosphate (s_0126) | cytoplasm | - | - | -
r_1645: ADP transport | ADP (s_0394) <=> ADP (s_0395) | cytoplasm | - | - | -
r_1661: ATP transport | ATP (s_0434) <=> ATP (s_0435) | cytoplasm | - | - | -
r_1691: CO2 transport | CO2 (s_0456) <=> CO2 (s_0457) | cytoplasm | - | - | -
r_1698: coenzyme A transport | CoA (s_0529) <=> CoA (s_0530) | cytoplasm | - | - | -
r_1748: dolichol phosphate transport | dolichyl phosphate (s_0645) <=> dolichyl phosphate (s_0646) | cytoplasm | - | - | -
r_1754: ergosta-5,6,22,24,(28)-tetraen-3beta-ol transport | ergosta-5,7,22,24(28)-tetraen-3beta-ol (s_0662) <=> ergosta-5,7,22,24(28)-tetraen-3beta-ol (s_0663) | cytoplasm | - | - | -
r_1758: ergosterol transport | ergosterol (s_0667) <=> ergosterol (s_0666) | cytoplasm | - | - | -
r_1825: H+ diffusion | H+ (s_0794) <=> H+ (s_0795) | cytoplasm | - | - | -
r_1833: hexacosanoyl-CoA transport | hexacosanoyl-CoA (s_0816) <=> hexacosanoyl-CoA (s_0817) | cytoplasm | - | - | -
r_1907: L-serine transport | L-serine (s_1039) <=> L-serine (s_1040) | cytoplasm | - | GAP1 [YKR039W] | -
r_1932: mannan transport | mannan (s_1107) <=> mannan (s_1108) | cytoplasm | - | - | -
r_1963: NADP(+) transport | NADP(+) (s_1207) <=> NADP(+) (s_1208) | cytoplasm | - | - | -
r_1964: NADPH transport | NADPH (s_1212) <=> NADPH (s_1213) | cytoplasm | - | - | -
r_1977: O2 transport | oxygen (s_1275) <=> oxygen (s_1276) | cytoplasm | - | - | -
r_1995: palmitoyl-CoA transport | palmitoyl-CoA (s_1302) <=> palmitoyl-CoA (s_1303) | cytoplasm | - | - | -
r_2053: squalene transport | squalene (s_1447) <=> squalene (s_1448) | cytoplasm | - | - | -
r_2054: squalene-2,3-epoxide transport | (S)-2,3-epoxysqualene (s_0038) <=> (S)-2,3-epoxysqualene (s_0037) | cytoplasm | - | - | -
r_2063: tetracosanoyl-CoA transport | tetracosanoyl-CoA (s_1479) <=> tetracosanoyl-CoA (s_1480) | cytoplasm | - | - | -
r_2094: water diffusion | H2O (s_0803) <=> H2O (s_0804) | cytoplasm | - | AQY2 [YLL052C] or AQY1 [YPR192W] | -
r_4055: long-chain base transport | long-chain base backbone (s_3726) => long-chain base backbone (s_3727) | cytoplasm | - | - | -
r_4056: long-chain base phosphate transport | long-chain base phosphate backbone (s_3728) => long-chain base phosphate backbone (s_3729) | cytoplasm | - | - | -
r_4181: Manganese-transporting ATPase 1 (EC 3.6.3.-) | ATP + H2O + Mn(2+) <=> ADP + H+ + phosphate + Mn(2+) | cytoplasm | - | SPF1 [YEL031W] | -
r_4602: acetate transport | acetate (s_0362) <=> acetate (s_0363) | cytoplasm | - | - | -
r_4606: O-phosphoethanolamine transport | H+ (s_0794) + O-phosphoethanolamine (s_1239) <=> H+ (s_0795) + O-phosphoethanolamine (s_1240) | cytoplasm | - | - | -
r_4616: UMP transport | UMP (s_1545) <=> UMP (s_3781) | cytoplasm | - | - | -
r_4618: glutathione transport | glutathione (s_0750) <=> glutathione (s_3831) | cytoplasm | - | - | -
r_4627: UDP-D-glucose transport | UDP-D-glucose (s_1543) <=> UDP-D-glucose (s_4015) | cytoplasm | - | - | -

Genes: GAP1, AQY2, AQY1, SPF1